One subsystem of Lactobacillus rhamnosus strain Lrh28 (Tjmoutinho/Lactobacillus), a genome-scale metabolic model of Lacticaseibacillus rhamnosus: 6 reactions and 7 genes.
The model file names no subsystems; reactions are grouped by the subsystem or pathway that their identifiers have in BiGG, VMH, KEGG or MetaCyc, so a group may be only a fragment of its pathway.

1. 1D-myo-Inositol 1-phosphate phosphohydrolase, EC 3.1.3.25
   H2O + Inositol 1-phosphate → Phosphate + L-Inositol  (cytosol)
   Genes: 47715_._158_._peg_._2061

2. ATP:1D-myo-inositol-1,3,4,6-tetrakisphosphate 5-phosphotransferase, EC 2.7.1.140
   ATP + Inositol 1,3,4,6-tetrakisphosphate ⇌ ADP + Inositol 1,3,4,5,6-pentakisphosphate  (cytosol)
   Genes: 47715_._158_._peg_._147 or 47715_._158_._peg_._237 or 47715_._158_._peg_._2958

3. 1D-myo-Inositol 4-phosphate phosphohydrolase, EC 3.1.3.25
   H2O + Inositol 4-phosphate → Phosphate + L-Inositol  (cytosol)
   Genes: 47715_._158_._peg_._2061

4. 2,4,6/3,5-Pentahydroxycyclohexanone hydro-lyase, EC 4.2.1.44
   2-Inosose → H2O + DKDI  (cytosol)
   Genes: 47715_._158_._peg_._984

5. 3D-(3,5/4)-Trihydroxycyclohexane-1,2-dione acylhydrolase (decyclizing), EC 3.7.1.-, 3.7.1.22
   H2O + DKDI → H+ + 5-Deoxy glucuronic acid  (cytosol)
   Genes: 47715_._158_._peg_._981

6. 5-Deoxy-glucuranate isomerase, EC 5.3.1.-
   5-Deoxy glucuronic acid ⇌ DKH  (cytosol)
   Genes: 47715_._158_._peg_._979

Genes: 47715_._158_._peg_._2061, 47715_._158_._peg_._147, 47715_._158_._peg_._237, 47715_._158_._peg_._2958, 47715_._158_._peg_._979, 47715_._158_._peg_._984, 47715_._158_._peg_._981

Subsystem: Inositol phosphate metabolism